999898.0 (lanl/friendlyNets): Pentose phosphate pathway
Organism: Peptococcaceae bacterium CEB3
13 reactions and 24 genes.
The model file names no subsystems; reactions are grouped by the subsystem or pathway that their identifiers have in BiGG, VMH, KEGG or MetaCyc, so a group may be only a fragment of its pathway.

reaction | equation | compartment | EC | gene rule | PMID
ATP:D-ribose 5-phosphotransferase | D-Ribose + ATP → ADP + H+ + ribose-5-phosphate | cytosol | 2.7.1.15 | WP_047830251.1 or WP_047832019.1 | -
D-ribose-5-phosphate aldose-ketose-isomerase | ribose-5-phosphate ⇌ D-Ribulose5-phosphate | cytosol | 5.3.1.6 | WP_047831121.1 | -
D-Ribulose-5-phosphate 3-epimerase | D-Ribulose5-phosphate ⇌ D-Xylulose5-phosphate | cytosol | 5.1.3.1 | WP_047829596.1 | -
Sedoheptulose-7-phosphate:D-glyceraldehyde-3-phosphate glycolaldehyde transferase | Glyceraldehyde3-phosphate + Sedoheptulose7-phosphate ⇌ ribose-5-phosphate + D-Xylulose5-phosphate | cytosol | 2.2.1.1 | WP_047827770.1 or WP_084720038.1 or WP_047827969.1 or WP_084720074.1 or WP_047827771.1 | -
ATP:D-ribose-5-phosphate diphosphotransferase | ATP + ribose-5-phosphate ⇌ AMP + H+ + PRPP | cytosol | 2.7.6.1 | WP_047828649.1 | -
ATP:2-dehydro-3-deoxy-D-gluconate 6-phosphotransferase | 2-keto-3-deoxygluconate + ATP → ADP + H+ + 2-Keto-3-deoxy-6-phosphogluconate | cytosol | 2.7.1.178, 2.7.1.45 | WP_047830483.1 or WP_047830025.1 or WP_047827760.1 or WP_047830037.1 | -
2-dehydro-3-deoxy-D-gluconate-6-phosphate D-glyceraldehyde-3-phosphate-lyase | 2-Keto-3-deoxy-6-phosphogluconate ⇌ Pyruvate + Glyceraldehyde3-phosphate | cytosol | 4.1.2.-, 4.1.2.14 | WP_047830110.1 or WP_047830114.1 or WP_047830484.1 or WP_047827759.1 | -
sedoheptulose-7-phosphate:D-glyceraldehyde-3-phosphate glyceronetransferase | Sedoheptulose7-phosphate + Glyceraldehyde3-phosphate ⇌ D-fructose-6-phosphate + D-Erythrose4-phosphate | cytosol | 2.2.1.2 | WP_047827970.1 or WP_047831399.1 | -
2-deoxy-D-ribose-5-phosphate acetaldehyde-lyase (D-glyceraldehyde-3-phosphate-forming) | deoxyribose-5-phosphate ⇌ Acetaldehyde + Glyceraldehyde3-phosphate | cytosol | 4.1.2.4 | WP_047830733.1 | -
TRANSALDOL-RXN | Glyceraldehyde3-phosphate + Sedoheptulose7-phosphate → D-Erythrose4-phosphate + 6-O-phosphonato-beta-D-fructofuranose | cytosol | 2.2.1.2 | - | -
Deoxyribokinase | ADP + H+ + deoxyribose-5-phosphate ⇌ ATP + Thyminose | cytosol | 2.7.1.15 | WP_047830251.1 or WP_047832019.1 | -
ATP:D-Gluconate 6-phosphotransferase | GLCN + ATP → ADP + H+ + 6-Phospho-D-gluconate | cytosol | 2.7.1.12 | WP_047827539.1 | -
6-Phospho-D-gluconate:NADP+ 2-oxidoreductase (decarboxylating) | NADP + 6-Phospho-D-gluconate → NADPH + CO2 + D-Ribulose5-phosphate | cytosol | 1.1.1.351, 1.1.1.44 | WP_047827538.1 or WP_047831282.1 | -